# Cardiolipin Biosynthesis CL(i-15:0/18:2(9Z,11Z)/i-21:0/24:0) (SMP0242461)

Organism: Homo sapiens
Category: Metabolite Pathway / Metabolic

## Description
Cardiolipin (CL) is an important component of the inner mitochondrial membrane where it constitutes about 20% of the total lipid composition. It is essential for the optimal function of numerous enzymes that are involved in mitochondrial energy metabolism (Wikipedia). Cardiolipin biosynthesis occurs mainly in the mitochondria, but there also exists an alternative synthesis route for CDP-diacylglycerol that takes place in the endoplasmic reticulum. This second route may supplement this pathway. All membrane-localized enzymes are coloured dark green in the image. First, dihydroxyacetone phosphate (or glycerone phosphate) from glycolysis is used by the cytosolic enzyme glycerol-3-phosphate dehydrogenase [NAD(+)] to synthesize sn-glycerol 3-phosphate. Second, the mitochondrial outer membrane enzyme glycerol-3-phosphate acyltransferase esterifies an acyl-group to the sn-1 position of sn-glycerol 3-phosphate to form 1-acyl-sn-glycerol 3-phosphate (lysophosphatidic acid or LPA). Third, the enzyme 1-acyl-sn-glycerol-3-phosphate acyltransferase converts LPA into phosphatidic acid (PA or 1,2-diacyl-sn-glycerol 3-phosphate) by esterifying an acyl-group to the sn-2 position of the glycerol backbone. PA is then transferred to the inner mitochondrial membrane to continue cardiolipin synthesis. Fourth, magnesium-dependent phosphatidate cytidylyltransferase catalyzes the conversion of PA into CDP-diacylglycerol. Fifth, CDP-diacylglycerol--glycerol-3-phosphate 3-phosphatidyltransferase synthesizes phosphatidylglycerophosphate (PGP). Sixth, phosphatidylglycerophosphatase and protein-tyrosine phosphatase dephosphorylates PGP to form phosphatidylglycerol (PG). Last, cardiolipin synthase catalyzes the synthesis of cardiolipin by transferring a phosphatidyl group from a second CDP-diacylglycerol to PG. It requires a divalent metal cation cofactor.

## Reactions among these elements
1. Dihydroxyacetone phosphate + NADH => Glycerol 3-phosphate + NAD; catalysed by Glycerol-3-phosphate dehydrogenase [NAD(+)], cytoplasmic (GPD1)
2. Isopentadecanoyl-CoA + Glycerol 3-phosphate => Coenzyme A + LysoPA(i-15:0/0:0); catalysed by Glycerol-3-phosphate acyltransferase

## Proteins
Glycerol-3-phosphate dehydrogenase [NAD(+)], cytoplasmic (GPD1, P21695); 1-Acyl-sn-glycerol-3-phosphate acyltransferase epsilon (AGPAT5, Q9NUQ2); Phosphatidate cytidylyltransferase 2 (CDS2, O95674); CDP-diacylglycerol--glycerol-3-phosphate 3-phosphatidyltransferase, mitochondrial (PGS1, Q32NB8); Phosphatidylglycerophosphatase and protein-tyrosine phosphatase 1 (PTPMT1, Q8WUK0); Cardiolipin synthase (CRLS1, Q9UJA2); Glycerol-3-phosphate acyltransferase

## Genes in the diagram
GPAM

## Metabolites
(9Z,11Z)-Octadecadienoyl-CoA; CDP-DG(i-15:0/18:2(9Z,11Z)); Coenzyme A; Cytidine monophosphate; Cytidine triphosphate; Dihydroxyacetone phosphate; Glycerol 3-phosphate; Hydrogen Ion; Isopentadecanoyl-CoA; LysoPA(i-15:0/0:0); NAD; NADH; PG(16:0/16:0); Phosphate; Pyrophosphate; Water

## References
PMID 16678169, PMID 21173190, PMID 22409430, PMID 18238778, PMID 16460752, PMID 24549054, PMID 7772607, PMID 14702039, PMID 17974005